Path2Models BMID000000140291: Aminobenzoate degradation
Organism: Bacillus cereus (strain ATCC 14579 / DSM 31)
11 reactions and 41 genes.
The model assigns no subsystems; reactions are grouped by the KEGG pathway of their KEGG reaction, so a group may be only a fragment of its pathway. Arrows are two-way because the pipeline did not curate directions.

- H2O + crotonoyl-CoA(4-) ⇌ (S)-3-hydroxybutanoyl-CoA(4-) in the intracellular. (S)-3-Hydroxybutanoyl-CoA hydro-lyase (EC 4.2.1.-, 4.2.1.116, 4.2.1.17, 4.2.1.55), encoded by BC4524 or MetaCyc_GJEU_5335_MONOMER.
- CoA + 3-hydroxy-5- oxohexanoyl-CoA ⇌ acetyl-CoA(4-) + (S)-3-hydroxybutanoyl-CoA(4-) in the intracellular. R07833 (EC 2.3.1.-), encoded by BC0584 or BC0587 or BC1349 or BC1574 or BC1593 or BC1791 or BC1815 or BC2017 or BC2205 or BC2347 or BC2348 or BC2542 or BC2706 or BC2769 or BC2828 or BC2866 or BC2876 or BC2920 or BC2923 or BC2924 or BC3337 or BC3465 or BC3479 or BC4760.
- acetate + 3-hydroxy-5- oxohexanoyl-CoA ⇌ acetyl-CoA(4-) + 3-hydroxy-5-oxohexanoate in the intracellular. 3-hydroxy-5-oxohexanoyl-CoA:acetate CoA-transferase (EC 2.8.3.-, 2.8.3.8), encoded by BC2246.
- H2O + 4-nitrophenyl phosphate ⇌ H(+) + 4-nitrophenolate + phosphate in the intracellular. 4-Nitrophenyl phosphate phosphohydrolase (EC 3.1.3.1, 3.1.3.2, 3.1.3.41), encoded by BC2986 or BC4343 or BC4959 or MetaCyc_GJEU_4953_MONOMER.
- H2O + an oxidized flavoprotein + paraoxon + sulfur ⇌ a reduced flavoprotein + parathion + dioxygen in the intracellular. Parathion,reduced-flavoprotein:oxygen oxidoreductase (EC 1.14.14.1), encoded by BC3211.
- 3 H(+) + 2-hydroxy-4-nitrophenolate + dioxygen ⇌ nitrite + H2O + benzene-1,2,4-triol in the intracellular. R05265 (EC 1.14.-.-), encoded by BC2609 or BC2613 or BC2616 or BC2634 or BC3378.
- H(+) + dioxygen + nitrobenzene ⇌ nitrite + catechol in the intracellular. nitrobenzene 1,2-dioxygenase (EC 1.14.-.-), encoded by BC2609 or BC2613 or BC2616 or BC2634 or BC3378.
- dioxygen + aniline ⇌ NH4(+) + catechol in the intracellular. aniline dioxygenase (EC 1.14.-.-), encoded by BC2609 or BC2613 or BC2616 or BC2634 or BC3378.
- H2O + benzamide ⇌ NH4(+) + benzoate in the intracellular. Acylamide aminohydrolase (EC 3.5.1.13, 3.5.1.4, 3.5.5.1), encoded by BC2054 or BC2537.
- boric acid + phenol ⇌ phenylboronic acid + dioxygen in the intracellular. R07697 (EC 1.14.-.-), encoded by BC2609 or BC2613 or BC2616 or BC2634 or BC3378.
- H2O + 4-sulfomuconolactone ⇌ H(+) + maleylacetate + HSO(3)(-) in the intracellular. R05420 (EC 3.1.1.-, 3.1.1.92), encoded by BC0971 or BC1954.